HeriocheirGB1 (maureencarey/paradigm): Triacylglycerol Synthesis
Organism: an organism or community that the file does not name
3 reactions.
The model file names no subsystems; reactions are grouped by the subsystem or pathway that their identifiers have in BiGG, VMH, KEGG or MetaCyc, so a group may be only a fragment of its pathway.

1. Glycerol-3-phosphate acyltransferase
   Rtotalcoa c + Glycerol 3-phosphate => Lysophosphatidic acid + CoA  (cytoplasm)

2. 1-acylglycerol-3-phosphate O-acyltransferase 1
   Rtotal2coa c + Lysophosphatidic acid => CoA + Phosphatidate(2-)  (cytoplasm)

3. Phosphatidic acid phosphatase
   H2O + Phosphatidate(2-) => Diglyceride + Phosphate  (cytoplasm)